Gut microbiome atlas model msp_0385: alpha-Linolenic acid metabolism
Organism: [Ruminococcaceae] bacterium D16 / Clostridiales bacterium Choco116 (metagenomic species pangenome msp_0385)
3 reactions.
The model file names no subsystems; reactions are grouped by the subsystem or pathway that their identifiers have in BiGG, VMH, KEGG or MetaCyc, so a group may be only a fragment of its pathway.

reaction | equation | compartment | EC | gene rule | PMID
rxn07679 | H2O + trans-2-Enoyl-OPC8-CoA => 3-Hydroxy-OPC8-CoA | cytosol | 4.2.1.17, 4.2.1.74 | - | -
rxn07683 | H2O + trans-2-Enoyl-OPC6-CoA => 3-Hydroxy-OPC6-CoA | cytosol | 4.2.1.17, 4.2.1.74 | - | -
rxn07687 | H2O + trans-2-Enoyl-OPC4-CoA => 3-Hydroxy-OPC4-CoA | cytosol | 4.2.1.17, 4.2.1.74 | - | -